One subsystem of Gut microbiome atlas model msp_0464, a genome-scale metabolic model of [Eubacterium] ramulus 2 (metagenomic species pangenome msp_0464): 163 reactions.
The model file names no subsystems; reactions are grouped by the subsystem or pathway that their identifiers have in BiGG, VMH, KEGG or MetaCyc, so a group may be only a fragment of its pathway.

reaction | equation | compartment | EC | gene rule | PMID
t_Cl | Cl- [boundary] <-> Cl- [cytosol] | several | - | - | -
t_Sulfate | Sulfate [boundary] <-> Sulfate [cytosol] | several | - | - | -
t_Cu2+ | Cu2+ [boundary] <-> Cu2+ [cytosol] | several | - | - | -
t_Mg | Mg [boundary] <-> Mg [cytosol] | several | - | - | -
t_Ca2+ | Ca2+ [boundary] <-> Ca2+ [cytosol] | several | - | - | -
t_NH3 | NH3 [boundary] <-> NH3 [cytosol] | several | - | - | -
t_H2O | H2O [boundary] <-> H2O [cytosol] | several | - | - | -
t_Biomass | Biomass [boundary] <-> Biomass [cytosol] | several | - | - | -
t_Butyrate | Butyrate [boundary] <-> Butyrate [cytosol] | several | - | - | -
t_D-Lactate | D-Lactate [boundary] <-> D-Lactate [cytosol] | several | - | - | -
t_Ethanol | Ethanol [boundary] <-> Ethanol [cytosol] | several | - | - | -
t_Formate | Formate [boundary] <-> Formate [cytosol] | several | - | - | -
t_H2 | H2 [boundary] <-> H2 [cytosol] | several | - | - | -
t_L-Lactate | L-Lactate [boundary] <-> L-Lactate [cytosol] | several | - | - | -
t_Nitrite | Nitrite [boundary] <-> Nitrite [cytosol] | several | - | - | -
t_Phosphate | Phosphate [boundary] <-> Phosphate [cytosol] | several | - | - | -
t_Propionate | Propionate [boundary] <-> Propionate [cytosol] | several | - | - | -
t_O2 | O2 [boundary] <-> O2 [cytosol] | several | - | - | -
t_D-Glucose | D-Glucose [boundary] <-> D-Glucose [cytosol] | several | - | - | -
t_CO2 | CO2 [boundary] <-> CO2 [cytosol] | several | - | - | -
t_Acetate | Acetate [boundary] <-> Acetate [cytosol] | several | - | - | -
t_Succinate | Succinate [boundary] <-> Succinate [cytosol] | several | - | - | -
t_(S,S)-2,3-Butanediol | (S,S)-2,3-Butanediol [boundary] <-> (S,S)-2,3-Butanediol [cytosol] | several | - | - | -
t_H2S | H2S [boundary] <-> H2S [cytosol] | several | - | - | -
t_Fe2 | Fe2+ [boundary] <-> Fe2+ [cytosol] | several | - | - | -
t_fe3 | fe3 [boundary] <-> fe3 [cytosol] | several | - | - | -
t_Acetaldehyde | Acetaldehyde [boundary] <-> Acetaldehyde [cytosol] | several | - | - | -
t_Adenosine | Adenosine [boundary] <-> Adenosine [cytosol] | several | - | - | -
t_AMP | AMP [boundary] <-> AMP [cytosol] | several | - | - | -
t_Amylotriose | Amylotriose [boundary] <-> Amylotriose [cytosol] | several | - | - | -
t_BIOT | BIOT [boundary] <-> BIOT [cytosol] | several | - | - | -
t_Choline | Choline [boundary] <-> Choline [cytosol] | several | - | - | -
t_Cytidine | Cytidine [boundary] <-> Cytidine [cytosol] | several | - | - | -
t_Cytosine | Cytosine [boundary] <-> Cytosine [cytosol] | several | - | - | -
t_DAlanine | D-Alanine [boundary] <-> D-Alanine [cytosol] | several | - | - | -
t_Deoxyadenosine | Deoxyadenosine [boundary] <-> Deoxyadenosine [cytosol] | several | - | - | -
t_Deoxycytidine | Deoxycytidine [boundary] <-> Deoxycytidine [cytosol] | several | - | - | -
t_Deoxyguanosine | Deoxyguanosine [boundary] <-> Deoxyguanosine [cytosol] | several | - | - | -
t_Deoxyinosine | Deoxyinosine [boundary] <-> Deoxyinosine [cytosol] | several | - | - | -
t_Deoxyuridine | Deoxyuridine [boundary] <-> Deoxyuridine [cytosol] | several | - | - | -
t_DRibose | D-Ribose [boundary] <-> D-Ribose [cytosol] | several | - | - | -
t_DSerine | D-Serine [boundary] <-> D-Serine [cytosol] | several | - | - | -
t_Glycerol | Glycerol [boundary] <-> Glycerol [cytosol] | several | - | - | -
t_GSH | GSH [boundary] <-> GSH [cytosol] | several | - | - | -
t_Guanine | Guanine [boundary] <-> Guanine [cytosol] | several | - | - | -
t_H2S2O3 | H2S2O3 [boundary] <-> H2S2O3 [cytosol] | several | - | - | -
t_Heme | Heme [boundary] <-> Heme [cytosol] | several | - | - | -
t_Homocysteine | Homocysteine [boundary] <-> Homocysteine [cytosol] | several | - | - | -
t_HYXN | HYXN [boundary] <-> HYXN [cytosol] | several | - | - | -
t_Inosine | Inosine [boundary] <-> Inosine [cytosol] | several | - | - | -
t_LACT | LACT [boundary] <-> LACT [cytosol] | several | - | - | -
t_LAlanine | L-Alanine [boundary] <-> L-Alanine [cytosol] | several | - | - | -
t_LArabinose | L-Arabinose [boundary] <-> L-Arabinose [cytosol] | several | - | - | -
t_LArginine | L-Arginine [boundary] <-> L-Arginine [cytosol] | several | - | - | -
t_LAsparagine | L-Asparagine [boundary] <-> L-Asparagine [cytosol] | several | - | - | -
t_LAspartate | L-Aspartate [boundary] <-> L-Aspartate [cytosol] | several | - | - | -
t_LCysteine | L-Cysteine [boundary] <-> L-Cysteine [cytosol] | several | - | - | -
t_LGlutamate | L-Glutamate [boundary] <-> L-Glutamate [cytosol] | several | - | - | -
t_LGlutamine | L-Glutamine [boundary] <-> L-Glutamine [cytosol] | several | - | - | -
t_LHistidine | L-Histidine [boundary] <-> L-Histidine [cytosol] | several | - | - | -
t_LInositol | L-Inositol [boundary] <-> L-Inositol [cytosol] | several | - | - | -
t_LIsoleucine | L-Isoleucine [boundary] <-> L-Isoleucine [cytosol] | several | - | - | -
t_LLeucine | L-Leucine [boundary] <-> L-Leucine [cytosol] | several | - | - | -
t_LLysine | L-Lysine [boundary] <-> L-Lysine [cytosol] | several | - | - | -
t_LMethionine | L-Methionine [boundary] <-> L-Methionine [cytosol] | several | - | - | -
t_LPhenylalanine | L-Phenylalanine [boundary] <-> L-Phenylalanine [cytosol] | several | - | - | -
t_LThreonine | L-Threonine [boundary] <-> L-Threonine [cytosol] | several | - | - | -
t_LTryptophan | L-Tryptophan [boundary] <-> L-Tryptophan [cytosol] | several | - | - | -
t_LTyrosine | L-Tyrosine [boundary] <-> L-Tyrosine [cytosol] | several | - | - | -
t_LValine | L-Valine [boundary] <-> L-Valine [cytosol] | several | - | - | -
t_Maltose | Maltose [boundary] <-> Maltose [cytosol] | several | - | - | -
t_Niacin | Niacin [boundary] <-> Niacin [cytosol] | several | - | - | -
t_Ornithine | Ornithine [boundary] <-> Ornithine [cytosol] | several | - | - | -
t_PPi | PPi [boundary] <-> PPi [cytosol] | several | - | - | -
t_Pyridoxol | Pyridoxol [boundary] <-> Pyridoxol [cytosol] | several | - | - | -
t_XAN | XAN [boundary] <-> XAN [cytosol] | several | - | - | -
t_1,3Propanediol | 1,3-Propanediol [boundary] <-> 1,3-Propanediol [cytosol] | several | - | - | -
t_5Deoxyadenosine | 5'-Deoxyadenosine [boundary] <-> 5'-Deoxyadenosine [cytosol] | several | - | - | -
t_Acetoacetate | Acetoacetate [boundary] <-> Acetoacetate [cytosol] | several | - | - | -
t_BET | BET [boundary] <-> BET [cytosol] | several | - | - | -
t_Calomide | Calomide [boundary] <-> Calomide [cytosol] | several | - | - | -
t_Cbl | Cbl [boundary] <-> Cbl [cytosol] | several | - | - | -
t_Citrate | Citrate [boundary] <-> Citrate [cytosol] | several | - | - | -
t_CysGly | Cys-Gly [boundary] <-> Cys-Gly [cytosol] | several | - | - | -
t_Dulcose | Dulcose [boundary] <-> Dulcose [cytosol] | several | - | - | -
t_Glycine | Glycine [boundary] <-> Glycine [cytosol] | several | - | - | -
t_Glycolaldehyde | Glycolaldehyde [boundary] <-> Glycolaldehyde [cytosol] | several | - | - | -
t_LProline | L-Proline [boundary] <-> L-Proline [cytosol] | several | - | - | -
t_Maltohexaose | Maltohexaose [boundary] <-> Maltohexaose [cytosol] | several | - | - | -
t_Methanol | Methanol [boundary] <-> Methanol [cytosol] | several | - | - | -
t_NAcetylDglucosamine | N-Acetyl-D-glucosamine [boundary] <-> N-Acetyl-D-glucosamine [cytosol] | several | - | - | -
t_PM | PM [boundary] <-> PM [cytosol] | several | - | - | -
t_Putrescine | Putrescine [boundary] <-> Putrescine [cytosol] | several | - | - | -
t_Pyridoxal | Pyridoxal [boundary] <-> Pyridoxal [cytosol] | several | - | - | -
t_Riboflavin | Riboflavin [boundary] <-> Riboflavin [cytosol] | several | - | - | -
t_Sorbitol | Sorbitol [boundary] <-> Sorbitol [cytosol] | several | - | - | -
t_Spermidine | Spermidine [boundary] <-> Spermidine [cytosol] | several | - | - | -
t_Sucrose | Sucrose [boundary] <-> Sucrose [cytosol] | several | - | - | -
t_Taurine | Taurine [boundary] <-> Taurine [cytosol] | several | - | - | -
t_Thiamin | Thiamin [boundary] <-> Thiamin [cytosol] | several | - | - | -
t_Thyminose | Thyminose [boundary] <-> Thyminose [cytosol] | several | - | - | -
t_Uracil | Uracil [boundary] <-> Uracil [cytosol] | several | - | - | -
t_Uridine | Uridine [boundary] <-> Uridine [cytosol] | several | - | - | -
t_Mn2+ | Mn2+ [boundary] <-> Mn2+ [cytosol] | several | - | - | -
t_Formaldehyde | Formaldehyde [boundary] <-> Formaldehyde [cytosol] | several | - | - | -
t_Fumarate | Fumarate [boundary] <-> Fumarate [cytosol] | several | - | - | -
t_Oxidized glutathione | Oxidized glutathione [boundary] <-> Oxidized glutathione [cytosol] | several | - | - | -
t_Adenine | Adenine [boundary] <-> Adenine [cytosol] | several | - | - | -
t_Nicotinamide | Nicotinamide [boundary] <-> Nicotinamide [cytosol] | several | - | - | -
t_Co2+ | Co2+ [boundary] <-> Co2+ [cytosol] | several | - | - | -
t_D-Arabinose | D-Arabinose [boundary] <-> D-Arabinose [cytosol] | several | - | - | -
t_D-Glutamate | D-Glutamate [boundary] <-> D-Glutamate [cytosol] | several | - | - | -
t_Nitrate | Nitrate [boundary] <-> Nitrate [cytosol] | several | - | - | -
t_Chorismate | Chorismate [boundary] <-> Chorismate [cytosol] | several | - | - | -
t_Folate | Folate [boundary] <-> Folate [cytosol] | several | - | - | -
t_N-Acetyl-D-mannosamine | N-Acetyl-D-mannosamine [boundary] <-> N-Acetyl-D-mannosamine [cytosol] | several | - | - | -
t_Siroheme | Siroheme [boundary] <-> Siroheme [cytosol] | several | - | - | -
t_Selenate | Selenate [boundary] <-> Selenate [cytosol] | several | - | - | -
t_Menaquinone 7 | Menaquinone 7 [boundary] <-> Menaquinone 7 [cytosol] | several | - | - | -
NADH dehydrogenase (menaquinone-7 & 4 protons) | NADH [cytosol] + 5 H+ [cytosol] + Menaquinone 7 [cytosol] -> NAD [cytosol] + mql7 [cytosol] + 4 H+ [extracellularC] | several | 1.6.5.3 | - | -
NADH dehydrogenase (Menaquinone 7 & 2 protons) | NADH [cytosol] + 3 H+ [cytosol] + Menaquinone 7 [cytosol] -> NAD [cytosol] + mql7 [cytosol] + 2 H+ [extracellularC] | several | - | - | -
t_2-Demethylmenaquinone 8 | 2-Demethylmenaquinone 8 [boundary] <-> 2-Demethylmenaquinone 8 [cytosol] | several | - | - | -
NADH dehydrogenase (demethylmenaquinone-8 & 3 protons) (periplasm) | NADH [cytosol] + 2-Demethylmenaquinone 8 [cytosol] + H+ [extracellularC] -> NAD [cytosol] + 2-Demethylmenaquinol 8 [cytosol] | several | 1.6.5.3 | - | -
NADH dehydrogenase (demethylmenaquinone-8 & 2.8 protons) | NADH [cytosol] + 3.8 H+ [cytosol] + 2-Demethylmenaquinone 8 [cytosol] -> NAD [cytosol] + 2-Demethylmenaquinol 8 [cytosol] + 2.8 H+ [extracellularC] | several | 1.6.5.3 | - | -
t_Menaquinone 8 | Menaquinone 8 [boundary] <-> Menaquinone 8 [cytosol] | several | - | - | -
NADH dehydrogenase (menaquinone-8 & 3 protons) (periplasm) | NADH [cytosol] + 4 H+ [cytosol] + Menaquinone 8 [cytosol] -> NAD [cytosol] + Menaquinol 8 [cytosol] + 3 H+ [extracellularC] | several | 1.6.5.3 | - | -
NADH dehydrogenase (menaquinone-8 & 2 protons) | NADH [cytosol] + 3 H+ [cytosol] + Menaquinone 8 [cytosol] -> NAD [cytosol] + Menaquinol 8 [cytosol] + 2 H+ [extracellularC] | several | 1.6.5.3 | - | -
t_Ubiquinone-8 | Ubiquinone-8 [boundary] <-> Ubiquinone-8 [cytosol] | several | - | - | -
t_2-Oxobutyrate | 2-Oxobutyrate [boundary] <-> 2-Oxobutyrate [cytosol] | several | - | - | -
t_3MOP | 3MOP [boundary] <-> 3MOP [cytosol] | several | - | - | -
t_ABEE | ABEE [boundary] <-> ABEE [cytosol] | several | - | - | -
t_Neu5Ac | Neu5Ac [boundary] <-> Neu5Ac [cytosol] | several | - | - | -
t_Glycerol-3-phosphate | Glycerol-3-phosphate [boundary] <-> Glycerol-3-phosphate [cytosol] | several | - | - | -
t_H+ | H+ [boundary] <-> H+ [cytosol] | several | - | - | -
t_indol | indol [boundary] <-> indol [cytosol] | several | - | - | -
t_Nicotinamide ribonucleotide | Nicotinamide ribonucleotide [boundary] <-> Nicotinamide ribonucleotide [cytosol] | several | - | - | -
t_PAN | PAN [boundary] <-> PAN [cytosol] | several | - | - | -
t_Pyridoxal phosphate | Pyridoxal phosphate [boundary] <-> Pyridoxal phosphate [cytosol] | several | - | - | -
t_Zn2+ | Zn2+ [boundary] <-> Zn2+ [cytosol] | several | - | - | -
t_1,2-Diacyl-sn-glycerol dioctadecanoyl | 1,2-Diacyl-sn-glycerol dioctadecanoyl [boundary] <-> 1,2-Diacyl-sn-glycerol dioctadecanoyl [cytosol] | several | - | - | -
t_meso-2,6-Diaminopimelate | meso-2,6-Diaminopimelate [boundary] <-> meso-2,6-Diaminopimelate [cytosol] | several | - | - | -
t_L-Serine | L-Serine [boundary] <-> L-Serine [cytosol] | several | - | - | -
t_D-Fructose | D-Fructose [boundary] <-> D-Fructose [cytosol] | several | - | - | -
t_D-Mannose | D-Mannose [boundary] <-> D-Mannose [cytosol] | several | - | - | -
t_D-Mannitol | D-Mannitol [boundary] <-> D-Mannitol [cytosol] | several | - | - | -
t_beta D-Galactose | beta D-Galactose [boundary] <-> beta D-Galactose [cytosol] | several | - | - | -
t_L-Fucose | L-Fucose [boundary] <-> L-Fucose [cytosol] | several | - | - | -
t_Arabinan | Arabinan [boundary] <-> Arabinan [cytosol] | several | - | - | -
t_Starch | Starch [boundary] <-> Starch [cytosol] | several | - | - | -
t_octanoate | octanoate [boundary] <-> octanoate [cytosol] | several | - | - | -
t_Melibiose | Melibiose [boundary] <-> Melibiose [cytosol] | several | - | - | -
t_Amylose | Amylose [boundary] <-> Amylose [cytosol] | several | - | - | -
t_Raffinose_Melitose | Melitose [boundary] <-> Melitose [cytosol] | several | - | - | -
t_Isovaleric_acid | Isovaleric acid [boundary] <-> Isovaleric acid [cytosol] | several | - | - | -
t_H2O2 | H2O2 [boundary] <-> H2O2 [cytosol] | several | - | - | -
t_Nitric_oxide | NO [boundary] <-> NO [cytosol] | several | - | - | -
NADH dehydrogenase (ubiquinone-8 & 3 protons) (periplasm) | NADH [cytosol] + 4 H+ [cytosol] + Ubiquinone-8 [cytosol] -> NAD [cytosol] + Ubiquinol-8 [cytosol] + 3 H+ [extracellularC] | several | 1.6.5.3 | - | -
NADH:ubiquinone oxidoreductase | QH2 [cytosol] -> Q [cytosol] + 2 H+ [extracellularC] | several | 1.6.5.3, 1.6.99.3 | - | -
NADH dehydrogenase (ubiquinone-8 & 4 protons) | NADH [cytosol] + 5 H+ [cytosol] + Ubiquinone-8 [cytosol] -> NAD [cytosol] + Ubiquinol-8 [cytosol] + 4 H+ [extracellularC] | several | 1.6.5.3 | - | -
NADH dehydrogenase (methylmenaquinone-7 & 4 protons) | NADH [cytosol] + 5 H+ [cytosol] + methylmenaquinone 7 [cytosol] -> NAD [cytosol] + methymenaquinol 7 [cytosol] + 4 H+ [extracellularC] | several | 1.6.5.3 | - | -
NADH dehydrogenase (ubiquinone-8 & 3.5 protons) | NADH [cytosol] + 4.5 H+ [cytosol] + Ubiquinone-8 [cytosol] -> NAD [cytosol] + Ubiquinol-8 [cytosol] + 3.5 H+ [extracellularC] | several | 1.6.5.3 | - | -
t_Sulfite | Sulfite [boundary] <-> Sulfite [cytosol] | several | - | - | -
t_Nitrogen | N2 [boundary] <-> N2 [cytosol] | several | - | - | -

Subsystem: Transport